Nucleotide salvage pathway in Escherichia coli 2780750
Subsystem of AGORA2 Escherichia coli 2780750, a genome-scale metabolic model of Escherichia coli 2780750, version 2.01. It holds 4 reactions and 6 genes.

1. Adenine Phosphoribosyltransferase (ADPT), EC 2.4.2.7, 2.4.2.8
   Adenine + 5-Phospho-alpha-D-ribose 1-diphosphate → AMP + Diphosphate  (cytosol)
   Genes: EC2780750_RS03065 or WP_000127356.1

2. Guanine Phosphoribosyltransferase (GUAPRT), EC 2.4.2.22, 2.4.2.7, 2.4.2.8
   Guanine + 5-Phospho-alpha-D-ribose 1-diphosphate → GMP + Diphosphate  (cytosol)
   Genes: EC2780750_RS01165 or EC2780750_RS01890

3. Hypoxanthine Phosphoribosyltransferase (Hypoxanthine) (HXPRT), EC 2.4.2.8
   Hypoxanthine + 5-Phospho-alpha-D-ribose 1-diphosphate → IMP + Diphosphate  (cytosol)
   Genes: EC2780750_RS01165

4. uracil phosphoribosyltransferase (UPPRT), EC 2.4.2.9
   5-Phospho-alpha-D-ribose 1-diphosphate + uracil → Diphosphate + UMP  (cytosol)
   Genes: (WP_001295473.1 or EC2780750_RS13690) and unknown gene